glycogen degradation I in an organism or community that the file does not name
Subsystem of C_symbiosum (DriesClose/Validation-PaRMMoSaHN), a genome-scale metabolic model of an organism or community that the file does not name. It holds 24 reactions and 7 genes.

- H2O + Sucrose -> D-Glucose + D-Fructose in the cytosol. sucrose glucohydrolase (EC 3.2.1.26, 3.2.1.48), encoded by NOEMGP_12705 or NOEMGP_15450. KEGG R00801, R06087; MetaNetX MNXR104638.
- D-Glucose + ATP -> H+ + ADP + D-glucose-6-phosphate in the cytosol. ATP:D-glucose 6-phosphotransferase (EC 2.7.1.1, 2.7.1.2), encoded by NOEMGP_13210. KEGG R00299; MetaNetX MNXR100612.
- Glucose-1-phosphate <-> D-glucose-6-phosphate in the cytosol. alpha-D-Glucose 1-phosphate 1,6-phosphomutase (EC 5.4.2.2, 2.7.5.1), encoded by NOEMGP_11010. KEGG R08639; MetaNetX MNXR102548.
- Maltose + Amylotriose <-> D-Glucose + Maltotetraose in the cytosol. Amylomaltase (maltotriose) (EC 2.4.1.25, 2.4.1.3), encoded by NOEMGP_15695. MetaNetX MNXR95800.
- Maltose + Maltotetraose <-> D-Glucose + Maltopentaose in the cytosol. Amylomaltase (maltotetraose) (EC 2.4.1.25, 2.4.1.3), encoded by NOEMGP_15695. MetaNetX MNXR95801.
- Maltose + Maltopentaose <-> D-Glucose + Maltohexaose in the cytosol. Amylomaltase (maltopentaose) (EC 2.4.1.25, 2.4.1.3), encoded by NOEMGP_15695. MetaNetX MNXR95802.
- Maltose + Maltohexaose <-> D-Glucose + Maltoheptaose in the cytosol. Amylomaltase (maltohexaose) (EC 2.4.1.25, 2.4.1.3), encoded by NOEMGP_15695. MetaNetX MNXR95803.
- Ribose 1-phosphate <-> ribose-5-phosphate in the cytosol. D-Ribose 1,5-phosphomutase (EC 5.4.2.7, 2.7.5.6), encoded by NOEMGP_05600 or NOEMGP_11010. MetaNetX MNXR106810.
- alpha-D-Hexose 1-phosphate <-> alpha-D-Hexose 6-phosphate in the cytosol. alpha-D-Hexose 1-phosphate 1,6-phosphomutase (EC 5.4.2.2, 2.7.5.1), encoded by NOEMGP_11010. KEGG R03319; MetaNetX MNXR108091.
- H2O + Amylotriose -> Maltose + D-Glucose in the cytosol. Maltodextrin glucosidase (maltotriose) (EC 3.2.1.20), encoded by NOEMGP_12705. MetaNetX MNXR101619.
- H2O + Maltose -> 2 D-Glucose in the cytosol. maltose glucohydrolase (EC 3.2.1.20), encoded by NOEMGP_12705. KEGG R00028; MetaNetX MNXR101350.
- Phosphate + Starch -> Glucose-1-phosphate + Amylose in the cytosol. 1,4-alpha-D-Glucan:orthophosphate alpha-D-glucosyltransferase (EC 2.4.1.1), encoded by NOEMGP_04410.
- Phosphate + branching glycogen <-> Glucose-1-phosphate + glycogen(n-1)branch in the cytosol. glycogen phosphorylase (EC 2.4.1.1), encoded by NOEMGP_04410.
- Glucose-1-phosphate <-> beta-D-Glucose 6-phosphate in the cytosol. alpha-D-glucose 1,6-phosphomutase (EC 5.4.2.2, 2.7.5.1), encoded by NOEMGP_11010.
- 5 H2O + Dextrin -> 6 D-Glucose in the cytosol. Maltodextrin glucosidase (dextrin) (EC 3.2.1.20), encoded by NOEMGP_12705.
- H2O + alpha-Maltose -> 2 ALPHA-D-GLUCOSE in the cytosol. maltose glucohydrolase (EC 3.2.1.20), encoded by NOEMGP_12705.
- ATP + ALPHA-D-GLUCOSE -> H+ + ADP + 6-O-phosphonato-alpha-D-glucopyranose in the cytosol. ATP:alpha-D-glucose 6-phosphotransferase (EC 2.7.1.1, 2.7.1.2), encoded by NOEMGP_13210.
- H2O + beta-Maltose -> 2 ALPHA-D-GLUCOSE in the cytosol. maltose glucohydrolase (EC 3.2.1.20), encoded by NOEMGP_12705.
- H2O + Sucrose -> D-Fructose + beta-D-Glucose in the cytosol. sucrose glucohydrolase (EC 3.2.1.20), encoded by NOEMGP_12705.
- ATP + beta-D-Glucose -> H+ + ADP + beta-D-Glucose 6-phosphate in the cytosol. ATP:beta-D-glucose 6-phosphotransferase (EC 2.7.1.1, 2.7.1.2), encoded by NOEMGP_13210. KEGG R01600; MetaNetX MNXR107081.
- H2O + Sucrose -> D-Fructose + ALPHA-D-GLUCOSE in the cytosol. sucrose glucohydrolase (EC 3.2.1.20), encoded by NOEMGP_12705.
- Ribose 1-phosphate <-> alpha-D-Ribose 5-phosphate in the cytosol. D-Ribose 1,5-phosphomutase (EC 5.4.2.7, 2.7.5.6), encoded by NOEMGP_05600 or NOEMGP_11010.
- Phosphate + Dextrin -> Glucose-1-phosphate + Amylose in the cytosol. R06185 (EC 2.4.1.1), encoded by NOEMGP_04410.
- 3 H2O + Maltodextrin -> 4 D-Glucose in the cytosol. maltodextrin glucosidase (EC 3.2.1.20), encoded by NOEMGP_12705.

Genes: NOEMGP_12705, NOEMGP_13210, NOEMGP_15450, NOEMGP_11010, NOEMGP_05600, NOEMGP_04410, NOEMGP_15695